ecModel_batch (SysBioChalmers/EnzymeConstrained_humanModels): Keratan sulfate biosynthesis (part 1 of 2)
Organism: Homo sapiens
342 reactions and 23 genes.

1. (arm) (arm_HMR_7335)
   CMP-N-acetylneuraminate + l2fn2m2masn -> pmet_HMR_7335  (Golgi apparatus)
   Genes: ST3GAL4 or ST3GAL3

2. (No1) (HMR_7335No1)
   0.00047081 prot_Q11206 [extracellular] + pmet_HMR_7335 [Golgi apparatus] -> CMP [Golgi apparatus] + H+ [Golgi apparatus] + keratan sulfate I biosynthesis, precursor 1 [Golgi apparatus]
   Genes: ST3GAL4

3. (arm) (arm_HMR_7336)
   keratan sulfate I biosynthesis, precursor 1 + UDP-N-acetylglucosamine -> pmet_HMR_7336  (Golgi apparatus)
   Genes: B3GNT7 or B3GNT2 or B4GAT1 or QTGAL or B3GNT4 or B3GNT8 or B3GNT3 or ENSG00000277033

4. (No1) (HMR_7336No1)
   0.00029869 prot_Q8NFL0 [extracellular] + pmet_HMR_7336 [Golgi apparatus] -> H+ [Golgi apparatus] + keratan sulfate I biosynthesis, precursor 2 [Golgi apparatus] + UDP [Golgi apparatus]
   Genes: B3GNT7

5. (arm) (arm_HMR_7337)
   keratan sulfate I biosynthesis, precursor 2 + UDP-galactose -> pmet_HMR_7337  (Golgi apparatus)
   Genes: B4GALT1 or B4GALT2 or B4GALT5 or B4GALT3

6. (No1) (HMR_7337No1)
   5.4616e-08 prot_P15291 [extracellular] + pmet_HMR_7337 [Golgi apparatus] -> H+ [Golgi apparatus] + keratan sulfate I biosynthesis, precursor 3 [Golgi apparatus] + UDP [Golgi apparatus]
   Genes: B4GALT1

7. (arm) (arm_HMR_7338)
   keratan sulfate I biosynthesis, precursor 3 + UDP-N-acetylglucosamine -> pmet_HMR_7338  (Golgi apparatus)
   Genes: B3GNT7 or B3GNT2 or B4GAT1 or QTGAL or B3GNT4 or B3GNT8 or B3GNT3 or ENSG00000277033

8. (No1) (HMR_7338No1)
   0.00029869 prot_Q8NFL0 [extracellular] + pmet_HMR_7338 [Golgi apparatus] -> H+ [Golgi apparatus] + keratan sulfate I biosynthesis, precursor 4 [Golgi apparatus] + UDP [Golgi apparatus]
   Genes: B3GNT7

9. (arm) (arm_HMR_7339)
   keratan sulfate I biosynthesis, precursor 4 + PAPS -> pmet_HMR_7339  (Golgi apparatus)
   Genes: CHST5 or CHST4 or CHST2 or CHST6

10. (No1) (HMR_7339No1)
   0.00053419 prot_Q9GZS9 [extracellular] + pmet_HMR_7339 [Golgi apparatus] -> keratan sulfate I biosynthesis, precursor 5 [Golgi apparatus] + PAP [Golgi apparatus]
   Genes: CHST5

11. (arm) (arm_HMR_7340)
   keratan sulfate I biosynthesis, precursor 5 + UDP-galactose -> pmet_HMR_7340  (Golgi apparatus)
   Genes: B4GALT1 or B4GALT2 or B4GALT5 or B4GALT3

12. (No1) (HMR_7340No1)
   5.4616e-08 prot_P15291 [extracellular] + pmet_HMR_7340 [Golgi apparatus] -> H+ [Golgi apparatus] + keratan sulfate I biosynthesis, precursor 6 [Golgi apparatus] + UDP [Golgi apparatus]
   Genes: B4GALT1

13. (arm) (arm_HMR_7341)
   keratan sulfate I biosynthesis, precursor 6 + UDP-N-acetylglucosamine -> pmet_HMR_7341  (Golgi apparatus)
   Genes: B3GNT7 or B3GNT2 or B4GAT1 or QTGAL or B3GNT4 or B3GNT8 or B3GNT3 or ENSG00000277033

14. (No1) (HMR_7341No1)
   0.00029869 prot_Q8NFL0 [extracellular] + pmet_HMR_7341 [Golgi apparatus] -> H+ [Golgi apparatus] + keratan sulfate I biosynthesis, precursor 7 [Golgi apparatus] + UDP [Golgi apparatus]
   Genes: B3GNT7

15. (arm) (arm_HMR_7342)
   keratan sulfate I biosynthesis, precursor 7 + PAPS -> pmet_HMR_7342  (Golgi apparatus)
   Genes: CHST5 or CHST4 or CHST2 or CHST6

16. (No1) (HMR_7342No1)
   0.00053419 prot_Q9GZS9 [extracellular] + pmet_HMR_7342 [Golgi apparatus] -> keratan sulfate I biosynthesis, precursor 8 [Golgi apparatus] + PAP [Golgi apparatus]
   Genes: CHST5

17. (arm) (arm_HMR_7343)
   keratan sulfate I biosynthesis, precursor 8 + UDP-galactose -> pmet_HMR_7343  (Golgi apparatus)
   Genes: B4GALT1 or B4GALT2 or B4GALT5 or B4GALT3

18. (No1) (HMR_7343No1)
   5.4616e-08 prot_P15291 [extracellular] + pmet_HMR_7343 [Golgi apparatus] -> H+ [Golgi apparatus] + keratan sulfate I biosynthesis, precursor 9 [Golgi apparatus] + UDP [Golgi apparatus]
   Genes: B4GALT1

19. (arm) (arm_HMR_7344)
   keratan sulfate I biosynthesis, precursor 9 + UDP-N-acetylglucosamine -> pmet_HMR_7344  (Golgi apparatus)
   Genes: B3GNT7 or B3GNT2 or B4GAT1 or QTGAL or B3GNT4 or B3GNT8 or B3GNT3 or ENSG00000277033

20. (No1) (HMR_7344No1)
   0.00029869 prot_Q8NFL0 [extracellular] + pmet_HMR_7344 [Golgi apparatus] -> H+ [Golgi apparatus] + keratan sulfate I biosynthesis, precursor 10 [Golgi apparatus] + UDP [Golgi apparatus]
   Genes: B3GNT7

21. (arm) (arm_HMR_7345)
   keratan sulfate I biosynthesis, precursor 10 + PAPS -> pmet_HMR_7345  (Golgi apparatus)
   Genes: CHST5 or CHST4 or CHST2 or CHST6

22. (No1) (HMR_7345No1)
   0.00053419 prot_Q9GZS9 [extracellular] + pmet_HMR_7345 [Golgi apparatus] -> keratan sulfate I biosynthesis, precursor 11 [Golgi apparatus] + PAP [Golgi apparatus]
   Genes: CHST5

23. (arm) (arm_HMR_7346)
   keratan sulfate I biosynthesis, precursor 11 + UDP-galactose -> pmet_HMR_7346  (Golgi apparatus)
   Genes: B4GALT1 or B4GALT2 or B4GALT5 or B4GALT3

24. (No1) (HMR_7346No1)
   5.4616e-08 prot_P15291 [extracellular] + pmet_HMR_7346 [Golgi apparatus] -> H+ [Golgi apparatus] + keratan sulfate I biosynthesis, precursor 12 [Golgi apparatus] + UDP [Golgi apparatus]
   Genes: B4GALT1

25. (arm) (arm_HMR_7347)
   keratan sulfate I biosynthesis, precursor 12 + UDP-N-acetylglucosamine -> pmet_HMR_7347  (Golgi apparatus)
   Genes: B3GNT7 or B3GNT2 or B4GAT1 or QTGAL or B3GNT4 or B3GNT8 or B3GNT3 or ENSG00000277033

26. (No1) (HMR_7347No1)
   0.00029869 prot_Q8NFL0 [extracellular] + pmet_HMR_7347 [Golgi apparatus] -> H+ [Golgi apparatus] + keratan sulfate I biosynthesis, precursor 13 [Golgi apparatus] + UDP [Golgi apparatus]
   Genes: B3GNT7

27. (arm) (arm_HMR_7348)
   keratan sulfate I biosynthesis, precursor 13 + PAPS -> pmet_HMR_7348  (Golgi apparatus)
   Genes: CHST5 or CHST4 or CHST2 or CHST6

28. (No1) (HMR_7348No1)
   0.00053419 prot_Q9GZS9 [extracellular] + pmet_HMR_7348 [Golgi apparatus] -> keratan sulfate I biosynthesis, precursor 14 [Golgi apparatus] + PAP [Golgi apparatus]
   Genes: CHST5

29. (arm) (arm_HMR_7349)
   keratan sulfate I biosynthesis, precursor 14 + UDP-galactose -> pmet_HMR_7349  (Golgi apparatus)
   Genes: B4GALT1 or B4GALT2 or B4GALT5 or B4GALT3

30. (No1) (HMR_7349No1)
   5.4616e-08 prot_P15291 [extracellular] + pmet_HMR_7349 [Golgi apparatus] -> H+ [Golgi apparatus] + keratan sulfate I biosynthesis, precursor 15 [Golgi apparatus] + UDP [Golgi apparatus]
   Genes: B4GALT1

31. (arm) (arm_HMR_7350)
   keratan sulfate I biosynthesis, precursor 15 + UDP-N-acetylglucosamine -> pmet_HMR_7350  (Golgi apparatus)
   Genes: B3GNT7 or B3GNT2 or B4GAT1 or QTGAL or B3GNT4 or B3GNT8 or B3GNT3 or ENSG00000277033

32. (No1) (HMR_7350No1)
   0.00029869 prot_Q8NFL0 [extracellular] + pmet_HMR_7350 [Golgi apparatus] -> H+ [Golgi apparatus] + keratan sulfate I biosynthesis, precursor 16 [Golgi apparatus] + UDP [Golgi apparatus]
   Genes: B3GNT7

33. (arm) (arm_HMR_7351)
   keratan sulfate I biosynthesis, precursor 16 + PAPS -> pmet_HMR_7351  (Golgi apparatus)
   Genes: CHST5 or CHST4 or CHST2 or CHST6

34. (No1) (HMR_7351No1)
   0.00053419 prot_Q9GZS9 [extracellular] + pmet_HMR_7351 [Golgi apparatus] -> keratan sulfate I biosynthesis, precursor 17 [Golgi apparatus] + PAP [Golgi apparatus]
   Genes: CHST5

35. (arm) (arm_HMR_7352)
   keratan sulfate I biosynthesis, precursor 17 + UDP-galactose -> pmet_HMR_7352  (Golgi apparatus)
   Genes: B4GALT1 or B4GALT2 or B4GALT5 or B4GALT3

36. (No1) (HMR_7352No1)
   5.4616e-08 prot_P15291 [extracellular] + pmet_HMR_7352 [Golgi apparatus] -> H+ [Golgi apparatus] + keratan sulfate I biosynthesis, precursor 18 [Golgi apparatus] + UDP [Golgi apparatus]
   Genes: B4GALT1

37. (arm) (arm_HMR_7353)
   keratan sulfate I biosynthesis, precursor 18 + UDP-N-acetylglucosamine -> pmet_HMR_7353  (Golgi apparatus)
   Genes: B3GNT7 or B3GNT2 or B4GAT1 or QTGAL or B3GNT4 or B3GNT8 or B3GNT3 or ENSG00000277033

38. (No1) (HMR_7353No1)
   0.00029869 prot_Q8NFL0 [extracellular] + pmet_HMR_7353 [Golgi apparatus] -> H+ [Golgi apparatus] + keratan sulfate I biosynthesis, precursor 19 [Golgi apparatus] + UDP [Golgi apparatus]
   Genes: B3GNT7

39. (arm) (arm_HMR_7354)
   keratan sulfate I biosynthesis, precursor 19 + PAPS -> pmet_HMR_7354  (Golgi apparatus)
   Genes: CHST5 or CHST4 or CHST2 or CHST6

40. (No1) (HMR_7354No1)
   0.00053419 prot_Q9GZS9 [extracellular] + pmet_HMR_7354 [Golgi apparatus] -> keratan sulfate I biosynthesis, precursor 20 [Golgi apparatus] + PAP [Golgi apparatus]
   Genes: CHST5

41. (arm) (arm_HMR_7355)
   keratan sulfate I biosynthesis, precursor 20 + UDP-galactose -> pmet_HMR_7355  (Golgi apparatus)
   Genes: B4GALT1 or B4GALT2 or B4GALT5 or B4GALT3

42. (No1) (HMR_7355No1)
   5.4616e-08 prot_P15291 [extracellular] + pmet_HMR_7355 [Golgi apparatus] -> H+ [Golgi apparatus] + keratan sulfate I biosynthesis, precursor 21 [Golgi apparatus] + UDP [Golgi apparatus]
   Genes: B4GALT1

43. (arm) (arm_HMR_7356)
   keratan sulfate I biosynthesis, precursor 21 + UDP-N-acetylglucosamine -> pmet_HMR_7356  (Golgi apparatus)
   Genes: B3GNT7 or B3GNT2 or B4GAT1 or QTGAL or B3GNT4 or B3GNT8 or B3GNT3 or ENSG00000277033

44. (No1) (HMR_7356No1)
   0.00029869 prot_Q8NFL0 [extracellular] + pmet_HMR_7356 [Golgi apparatus] -> H+ [Golgi apparatus] + keratan sulfate I biosynthesis, precursor 22 [Golgi apparatus] + UDP [Golgi apparatus]
   Genes: B3GNT7

45. (arm) (arm_HMR_7357)
   keratan sulfate I biosynthesis, precursor 22 + PAPS -> pmet_HMR_7357  (Golgi apparatus)
   Genes: CHST5 or CHST4 or CHST2 or CHST6

46. (No1) (HMR_7357No1)
   0.00053419 prot_Q9GZS9 [extracellular] + pmet_HMR_7357 [Golgi apparatus] -> keratan sulfate I biosynthesis, precursor 23 [Golgi apparatus] + PAP [Golgi apparatus]
   Genes: CHST5

47. (arm) (arm_HMR_7358)
   keratan sulfate I biosynthesis, precursor 23 + UDP-galactose -> pmet_HMR_7358  (Golgi apparatus)
   Genes: B4GALT1 or B4GALT2 or B4GALT5 or B4GALT3

48. (No1) (HMR_7358No1)
   5.4616e-08 prot_P15291 [extracellular] + pmet_HMR_7358 [Golgi apparatus] -> H+ [Golgi apparatus] + keratan sulfate I biosynthesis, precursor 24 [Golgi apparatus] + UDP [Golgi apparatus]
   Genes: B4GALT1

49. (arm) (arm_HMR_7359)
   keratan sulfate I biosynthesis, precursor 24 + UDP-N-acetylglucosamine -> pmet_HMR_7359  (Golgi apparatus)
   Genes: B3GNT7 or B3GNT2 or B4GAT1 or QTGAL or B3GNT4 or B3GNT8 or B3GNT3 or ENSG00000277033

50. (No1) (HMR_7359No1)
   0.00029869 prot_Q8NFL0 [extracellular] + pmet_HMR_7359 [Golgi apparatus] -> H+ [Golgi apparatus] + keratan sulfate I biosynthesis, precursor 25 [Golgi apparatus] + UDP [Golgi apparatus]
   Genes: B3GNT7

51. (arm) (arm_HMR_7360)
   keratan sulfate I biosynthesis, precursor 25 + PAPS -> pmet_HMR_7360  (Golgi apparatus)
   Genes: CHST5 or CHST4 or CHST2 or CHST6

52. (No1) (HMR_7360No1)
   0.00053419 prot_Q9GZS9 [extracellular] + pmet_HMR_7360 [Golgi apparatus] -> keratan sulfate I biosynthesis, precursor 26 [Golgi apparatus] + PAP [Golgi apparatus]
   Genes: CHST5

53. (arm) (arm_HMR_7361)
   keratan sulfate I biosynthesis, precursor 26 + UDP-galactose -> pmet_HMR_7361  (Golgi apparatus)
   Genes: B4GALT1 or B4GALT2 or B4GALT5 or B4GALT3

54. (No1) (HMR_7361No1)
   5.4616e-08 prot_P15291 [extracellular] + pmet_HMR_7361 [Golgi apparatus] -> H+ [Golgi apparatus] + keratan sulfate I biosynthesis, precursor 27 [Golgi apparatus] + UDP [Golgi apparatus]
   Genes: B4GALT1

55. (arm) (arm_HMR_7362)
   keratan sulfate I biosynthesis, precursor 27 + UDP-N-acetylglucosamine -> pmet_HMR_7362  (Golgi apparatus)
   Genes: B3GNT7 or B3GNT2 or B4GAT1 or QTGAL or B3GNT4 or B3GNT8 or B3GNT3 or ENSG00000277033

56. (No1) (HMR_7362No1)
   0.00029869 prot_Q8NFL0 [extracellular] + pmet_HMR_7362 [Golgi apparatus] -> H+ [Golgi apparatus] + keratan sulfate I biosynthesis, precursor 28 [Golgi apparatus] + UDP [Golgi apparatus]
   Genes: B3GNT7

57. (arm) (arm_HMR_7363)
   keratan sulfate I biosynthesis, precursor 28 + PAPS -> pmet_HMR_7363  (Golgi apparatus)
   Genes: CHST5 or CHST4 or CHST2 or CHST6

58. (No1) (HMR_7363No1)
   0.00053419 prot_Q9GZS9 [extracellular] + pmet_HMR_7363 [Golgi apparatus] -> keratan sulfate I biosynthesis, precursor 29 [Golgi apparatus] + PAP [Golgi apparatus]
   Genes: CHST5

59. (arm) (arm_HMR_7364)
   keratan sulfate I biosynthesis, precursor 29 + UDP-galactose -> pmet_HMR_7364  (Golgi apparatus)
   Genes: B4GALT1 or B4GALT2 or B4GALT5 or B4GALT3

60. (No1) (HMR_7364No1)
   5.4616e-08 prot_P15291 [extracellular] + pmet_HMR_7364 [Golgi apparatus] -> H+ [Golgi apparatus] + keratan sulfate I biosynthesis, precursor 30 [Golgi apparatus] + UDP [Golgi apparatus]
   Genes: B4GALT1

61. (arm) (arm_HMR_7365)
   keratan sulfate I biosynthesis, precursor 30 + UDP-N-acetylglucosamine -> pmet_HMR_7365  (Golgi apparatus)
   Genes: B3GNT7 or B3GNT2 or B4GAT1 or QTGAL or B3GNT4 or B3GNT8 or B3GNT3 or ENSG00000277033

62. (No1) (HMR_7365No1)
   0.00029869 prot_Q8NFL0 [extracellular] + pmet_HMR_7365 [Golgi apparatus] -> H+ [Golgi apparatus] + keratan sulfate I biosynthesis, precursor 31 [Golgi apparatus] + UDP [Golgi apparatus]
   Genes: B3GNT7

63. (arm) (arm_HMR_7366)
   keratan sulfate I biosynthesis, precursor 31 + PAPS -> pmet_HMR_7366  (Golgi apparatus)
   Genes: CHST5 or CHST4 or CHST2 or CHST6

64. (No1) (HMR_7366No1)
   0.00053419 prot_Q9GZS9 [extracellular] + pmet_HMR_7366 [Golgi apparatus] -> keratan sulfate I biosynthesis, precursor 32 [Golgi apparatus] + PAP [Golgi apparatus]
   Genes: CHST5

65. (arm) (arm_HMR_7367)
   keratan sulfate I biosynthesis, precursor 32 + UDP-galactose -> pmet_HMR_7367  (Golgi apparatus)
   Genes: B4GALT1 or B4GALT2 or B4GALT5 or B4GALT3

66. (No1) (HMR_7367No1)
   5.4616e-08 prot_P15291 [extracellular] + pmet_HMR_7367 [Golgi apparatus] -> H+ [Golgi apparatus] + keratan sulfate I biosynthesis, precursor 33 [Golgi apparatus] + UDP [Golgi apparatus]
   Genes: B4GALT1

67. (arm) (arm_HMR_7368)
   keratan sulfate I biosynthesis, precursor 33 + UDP-N-acetylglucosamine -> pmet_HMR_7368  (Golgi apparatus)
   Genes: B3GNT7 or B3GNT2 or B4GAT1 or QTGAL or B3GNT4 or B3GNT8 or B3GNT3 or ENSG00000277033

68. (No1) (HMR_7368No1)
   0.00029869 prot_Q8NFL0 [extracellular] + pmet_HMR_7368 [Golgi apparatus] -> H+ [Golgi apparatus] + keratan sulfate I biosynthesis, precursor 34 [Golgi apparatus] + UDP [Golgi apparatus]
   Genes: B3GNT7

69. (arm) (arm_HMR_7369)
   keratan sulfate I biosynthesis, precursor 34 + PAPS -> pmet_HMR_7369  (Golgi apparatus)
   Genes: CHST5 or CHST4 or CHST2 or CHST6

70. (No1) (HMR_7369No1)
   0.00053419 prot_Q9GZS9 [extracellular] + pmet_HMR_7369 [Golgi apparatus] -> keratan sulfate I biosynthesis, precursor 35 [Golgi apparatus] + PAP [Golgi apparatus]
   Genes: CHST5

71. (arm) (arm_HMR_7370)
   keratan sulfate I biosynthesis, precursor 35 + UDP-galactose -> pmet_HMR_7370  (Golgi apparatus)
   Genes: B4GALT1 or B4GALT2 or B4GALT5 or B4GALT3

72. (No1) (HMR_7370No1)
   5.4616e-08 prot_P15291 [extracellular] + pmet_HMR_7370 [Golgi apparatus] -> H+ [Golgi apparatus] + keratan sulfate I biosynthesis, precursor 36 [Golgi apparatus] + UDP [Golgi apparatus]
   Genes: B4GALT1

73. (arm) (arm_HMR_7371)
   keratan sulfate I biosynthesis, precursor 36 + PAPS -> pmet_HMR_7371  (Golgi apparatus)
   Genes: CHST3 or CHST7 or CHST1

74. (No1) (HMR_7371No1)
   1.0769 prot_Q7LGC8 [extracellular] + pmet_HMR_7371 [Golgi apparatus] -> keratan sulfate I [Golgi apparatus] + PAP [Golgi apparatus]
   Genes: CHST3

75. (No2) (HMR_7371No2)
   1.0769 prot_Q9NS84 [extracellular] + pmet_HMR_7371 [Golgi apparatus] -> keratan sulfate I [Golgi apparatus] + PAP [Golgi apparatus]
   Genes: CHST7

76. (No3) (HMR_7371No3)
   pmet_HMR_7371 [Golgi apparatus] + 5.3419 prot_O43916 [extracellular] -> keratan sulfate I [Golgi apparatus] + PAP [Golgi apparatus]
   Genes: CHST1

77. (No2) (HMR_7370No2)
   5.4616e-08 prot_O60909 [extracellular] + pmet_HMR_7370 [Golgi apparatus] -> H+ [Golgi apparatus] + keratan sulfate I biosynthesis, precursor 36 [Golgi apparatus] + UDP [Golgi apparatus]
   Genes: B4GALT2

78. (No3) (HMR_7370No3)
   5.4616e-08 prot_O43286 [extracellular] + pmet_HMR_7370 [Golgi apparatus] -> H+ [Golgi apparatus] + keratan sulfate I biosynthesis, precursor 36 [Golgi apparatus] + UDP [Golgi apparatus]
   Genes: B4GALT5

79. (No4) (HMR_7370No4)
   5.4616e-08 prot_O60512 [extracellular] + pmet_HMR_7370 [Golgi apparatus] -> H+ [Golgi apparatus] + keratan sulfate I biosynthesis, precursor 36 [Golgi apparatus] + UDP [Golgi apparatus]
   Genes: B4GALT3

80. (No2) (HMR_7369No2)
   0.00053419 prot_Q8NCG5 [extracellular] + pmet_HMR_7369 [Golgi apparatus] -> keratan sulfate I biosynthesis, precursor 35 [Golgi apparatus] + PAP [Golgi apparatus]
   Genes: CHST4

81. (No3) (HMR_7369No3)
   0.00053419 prot_Q9Y4C5 [extracellular] + pmet_HMR_7369 [Golgi apparatus] -> keratan sulfate I biosynthesis, precursor 35 [Golgi apparatus] + PAP [Golgi apparatus]
   Genes: CHST2

82. (No4) (HMR_7369No4)
   0.00053419 prot_Q9GZX3 [extracellular] + pmet_HMR_7369 [Golgi apparatus] -> keratan sulfate I biosynthesis, precursor 35 [Golgi apparatus] + PAP [Golgi apparatus]
   Genes: CHST6

83. (No2) (HMR_7368No2)
   0.0015694 prot_Q9NY97 [extracellular] + pmet_HMR_7368 [Golgi apparatus] -> H+ [Golgi apparatus] + keratan sulfate I biosynthesis, precursor 34 [Golgi apparatus] + UDP [Golgi apparatus]
   Genes: B3GNT2

84. (No3) (HMR_7368No3)
   0.00029869 prot_O43505 [extracellular] + pmet_HMR_7368 [Golgi apparatus] -> H+ [Golgi apparatus] + keratan sulfate I biosynthesis, precursor 34 [Golgi apparatus] + UDP [Golgi apparatus]
   Genes: B4GAT1

85. (No4) (HMR_7368No4)
   0.00029869 prot_Q67FW5 [extracellular] + pmet_HMR_7368 [Golgi apparatus] -> H+ [Golgi apparatus] + keratan sulfate I biosynthesis, precursor 34 [Golgi apparatus] + UDP [Golgi apparatus]
   Genes: QTGAL

86. (No5) (HMR_7368No5)
   0.0015694 prot_Q9C0J1 [extracellular] + pmet_HMR_7368 [Golgi apparatus] -> H+ [Golgi apparatus] + keratan sulfate I biosynthesis, precursor 34 [Golgi apparatus] + UDP [Golgi apparatus]
   Genes: B3GNT4

87. (No6) (HMR_7368No6)
   0.00029869 prot_Q7Z7M8 [extracellular] + pmet_HMR_7368 [Golgi apparatus] -> H+ [Golgi apparatus] + keratan sulfate I biosynthesis, precursor 34 [Golgi apparatus] + UDP [Golgi apparatus]
   Genes: B3GNT8

88. (No7) (HMR_7368No7)
   0.0015694 prot_Q9Y2A9 [extracellular] + pmet_HMR_7368 [Golgi apparatus] -> H+ [Golgi apparatus] + keratan sulfate I biosynthesis, precursor 34 [Golgi apparatus] + UDP [Golgi apparatus]
   Genes: B3GNT3

89. (No2) (HMR_7367No2)
   5.4616e-08 prot_O60909 [extracellular] + pmet_HMR_7367 [Golgi apparatus] -> H+ [Golgi apparatus] + keratan sulfate I biosynthesis, precursor 33 [Golgi apparatus] + UDP [Golgi apparatus]
   Genes: B4GALT2

90. (No3) (HMR_7367No3)
   5.4616e-08 prot_O43286 [extracellular] + pmet_HMR_7367 [Golgi apparatus] -> H+ [Golgi apparatus] + keratan sulfate I biosynthesis, precursor 33 [Golgi apparatus] + UDP [Golgi apparatus]
   Genes: B4GALT5

91. (No4) (HMR_7367No4)
   5.4616e-08 prot_O60512 [extracellular] + pmet_HMR_7367 [Golgi apparatus] -> H+ [Golgi apparatus] + keratan sulfate I biosynthesis, precursor 33 [Golgi apparatus] + UDP [Golgi apparatus]
   Genes: B4GALT3

92. (No2) (HMR_7366No2)
   0.00053419 prot_Q8NCG5 [extracellular] + pmet_HMR_7366 [Golgi apparatus] -> keratan sulfate I biosynthesis, precursor 32 [Golgi apparatus] + PAP [Golgi apparatus]
   Genes: CHST4

93. (No3) (HMR_7366No3)
   0.00053419 prot_Q9Y4C5 [extracellular] + pmet_HMR_7366 [Golgi apparatus] -> keratan sulfate I biosynthesis, precursor 32 [Golgi apparatus] + PAP [Golgi apparatus]
   Genes: CHST2

94. (No4) (HMR_7366No4)
   0.00053419 prot_Q9GZX3 [extracellular] + pmet_HMR_7366 [Golgi apparatus] -> keratan sulfate I biosynthesis, precursor 32 [Golgi apparatus] + PAP [Golgi apparatus]
   Genes: CHST6

95. (No2) (HMR_7365No2)
   0.0015694 prot_Q9NY97 [extracellular] + pmet_HMR_7365 [Golgi apparatus] -> H+ [Golgi apparatus] + keratan sulfate I biosynthesis, precursor 31 [Golgi apparatus] + UDP [Golgi apparatus]
   Genes: B3GNT2

96. (No3) (HMR_7365No3)
   0.00029869 prot_O43505 [extracellular] + pmet_HMR_7365 [Golgi apparatus] -> H+ [Golgi apparatus] + keratan sulfate I biosynthesis, precursor 31 [Golgi apparatus] + UDP [Golgi apparatus]
   Genes: B4GAT1

97. (No4) (HMR_7365No4)
   0.00029869 prot_Q67FW5 [extracellular] + pmet_HMR_7365 [Golgi apparatus] -> H+ [Golgi apparatus] + keratan sulfate I biosynthesis, precursor 31 [Golgi apparatus] + UDP [Golgi apparatus]
   Genes: QTGAL

98. (No5) (HMR_7365No5)
   0.0015694 prot_Q9C0J1 [extracellular] + pmet_HMR_7365 [Golgi apparatus] -> H+ [Golgi apparatus] + keratan sulfate I biosynthesis, precursor 31 [Golgi apparatus] + UDP [Golgi apparatus]
   Genes: B3GNT4

99. (No6) (HMR_7365No6)
   0.00029869 prot_Q7Z7M8 [extracellular] + pmet_HMR_7365 [Golgi apparatus] -> H+ [Golgi apparatus] + keratan sulfate I biosynthesis, precursor 31 [Golgi apparatus] + UDP [Golgi apparatus]
   Genes: B3GNT8

100. (No7) (HMR_7365No7)
   0.0015694 prot_Q9Y2A9 [extracellular] + pmet_HMR_7365 [Golgi apparatus] -> H+ [Golgi apparatus] + keratan sulfate I biosynthesis, precursor 31 [Golgi apparatus] + UDP [Golgi apparatus]
   Genes: B3GNT3

101. (No2) (HMR_7364No2)
   5.4616e-08 prot_O60909 [extracellular] + pmet_HMR_7364 [Golgi apparatus] -> H+ [Golgi apparatus] + keratan sulfate I biosynthesis, precursor 30 [Golgi apparatus] + UDP [Golgi apparatus]
   Genes: B4GALT2

102. (No3) (HMR_7364No3)
   5.4616e-08 prot_O43286 [extracellular] + pmet_HMR_7364 [Golgi apparatus] -> H+ [Golgi apparatus] + keratan sulfate I biosynthesis, precursor 30 [Golgi apparatus] + UDP [Golgi apparatus]
   Genes: B4GALT5

103. (No4) (HMR_7364No4)
   5.4616e-08 prot_O60512 [extracellular] + pmet_HMR_7364 [Golgi apparatus] -> H+ [Golgi apparatus] + keratan sulfate I biosynthesis, precursor 30 [Golgi apparatus] + UDP [Golgi apparatus]
   Genes: B4GALT3

104. (No2) (HMR_7363No2)
   0.00053419 prot_Q8NCG5 [extracellular] + pmet_HMR_7363 [Golgi apparatus] -> keratan sulfate I biosynthesis, precursor 29 [Golgi apparatus] + PAP [Golgi apparatus]
   Genes: CHST4

105. (No3) (HMR_7363No3)
   0.00053419 prot_Q9Y4C5 [extracellular] + pmet_HMR_7363 [Golgi apparatus] -> keratan sulfate I biosynthesis, precursor 29 [Golgi apparatus] + PAP [Golgi apparatus]
   Genes: CHST2

106. (No4) (HMR_7363No4)
   0.00053419 prot_Q9GZX3 [extracellular] + pmet_HMR_7363 [Golgi apparatus] -> keratan sulfate I biosynthesis, precursor 29 [Golgi apparatus] + PAP [Golgi apparatus]
   Genes: CHST6

107. (No2) (HMR_7362No2)
   0.0015694 prot_Q9NY97 [extracellular] + pmet_HMR_7362 [Golgi apparatus] -> H+ [Golgi apparatus] + keratan sulfate I biosynthesis, precursor 28 [Golgi apparatus] + UDP [Golgi apparatus]
   Genes: B3GNT2

108. (No3) (HMR_7362No3)
   0.00029869 prot_O43505 [extracellular] + pmet_HMR_7362 [Golgi apparatus] -> H+ [Golgi apparatus] + keratan sulfate I biosynthesis, precursor 28 [Golgi apparatus] + UDP [Golgi apparatus]
   Genes: B4GAT1

109. (No4) (HMR_7362No4)
   0.00029869 prot_Q67FW5 [extracellular] + pmet_HMR_7362 [Golgi apparatus] -> H+ [Golgi apparatus] + keratan sulfate I biosynthesis, precursor 28 [Golgi apparatus] + UDP [Golgi apparatus]
   Genes: QTGAL

110. (No5) (HMR_7362No5)
   0.0015694 prot_Q9C0J1 [extracellular] + pmet_HMR_7362 [Golgi apparatus] -> H+ [Golgi apparatus] + keratan sulfate I biosynthesis, precursor 28 [Golgi apparatus] + UDP [Golgi apparatus]
   Genes: B3GNT4

111. (No6) (HMR_7362No6)
   0.00029869 prot_Q7Z7M8 [extracellular] + pmet_HMR_7362 [Golgi apparatus] -> H+ [Golgi apparatus] + keratan sulfate I biosynthesis, precursor 28 [Golgi apparatus] + UDP [Golgi apparatus]
   Genes: B3GNT8

112. (No7) (HMR_7362No7)
   0.0015694 prot_Q9Y2A9 [extracellular] + pmet_HMR_7362 [Golgi apparatus] -> H+ [Golgi apparatus] + keratan sulfate I biosynthesis, precursor 28 [Golgi apparatus] + UDP [Golgi apparatus]
   Genes: B3GNT3

113. (No2) (HMR_7361No2)
   5.4616e-08 prot_O60909 [extracellular] + pmet_HMR_7361 [Golgi apparatus] -> H+ [Golgi apparatus] + keratan sulfate I biosynthesis, precursor 27 [Golgi apparatus] + UDP [Golgi apparatus]
   Genes: B4GALT2

114. (No3) (HMR_7361No3)
   5.4616e-08 prot_O43286 [extracellular] + pmet_HMR_7361 [Golgi apparatus] -> H+ [Golgi apparatus] + keratan sulfate I biosynthesis, precursor 27 [Golgi apparatus] + UDP [Golgi apparatus]
   Genes: B4GALT5

115. (No4) (HMR_7361No4)
   5.4616e-08 prot_O60512 [extracellular] + pmet_HMR_7361 [Golgi apparatus] -> H+ [Golgi apparatus] + keratan sulfate I biosynthesis, precursor 27 [Golgi apparatus] + UDP [Golgi apparatus]
   Genes: B4GALT3

116. (No2) (HMR_7360No2)
   0.00053419 prot_Q8NCG5 [extracellular] + pmet_HMR_7360 [Golgi apparatus] -> keratan sulfate I biosynthesis, precursor 26 [Golgi apparatus] + PAP [Golgi apparatus]
   Genes: CHST4

117. (No3) (HMR_7360No3)
   0.00053419 prot_Q9Y4C5 [extracellular] + pmet_HMR_7360 [Golgi apparatus] -> keratan sulfate I biosynthesis, precursor 26 [Golgi apparatus] + PAP [Golgi apparatus]
   Genes: CHST2

118. (No4) (HMR_7360No4)
   0.00053419 prot_Q9GZX3 [extracellular] + pmet_HMR_7360 [Golgi apparatus] -> keratan sulfate I biosynthesis, precursor 26 [Golgi apparatus] + PAP [Golgi apparatus]
   Genes: CHST6

119. (No2) (HMR_7359No2)
   0.0015694 prot_Q9NY97 [extracellular] + pmet_HMR_7359 [Golgi apparatus] -> H+ [Golgi apparatus] + keratan sulfate I biosynthesis, precursor 25 [Golgi apparatus] + UDP [Golgi apparatus]
   Genes: B3GNT2

120. (No3) (HMR_7359No3)
   0.00029869 prot_O43505 [extracellular] + pmet_HMR_7359 [Golgi apparatus] -> H+ [Golgi apparatus] + keratan sulfate I biosynthesis, precursor 25 [Golgi apparatus] + UDP [Golgi apparatus]
   Genes: B4GAT1

121. (No4) (HMR_7359No4)
   0.00029869 prot_Q67FW5 [extracellular] + pmet_HMR_7359 [Golgi apparatus] -> H+ [Golgi apparatus] + keratan sulfate I biosynthesis, precursor 25 [Golgi apparatus] + UDP [Golgi apparatus]
   Genes: QTGAL

122. (No5) (HMR_7359No5)
   0.0015694 prot_Q9C0J1 [extracellular] + pmet_HMR_7359 [Golgi apparatus] -> H+ [Golgi apparatus] + keratan sulfate I biosynthesis, precursor 25 [Golgi apparatus] + UDP [Golgi apparatus]
   Genes: B3GNT4

123. (No6) (HMR_7359No6)
   0.00029869 prot_Q7Z7M8 [extracellular] + pmet_HMR_7359 [Golgi apparatus] -> H+ [Golgi apparatus] + keratan sulfate I biosynthesis, precursor 25 [Golgi apparatus] + UDP [Golgi apparatus]
   Genes: B3GNT8

124. (No7) (HMR_7359No7)
   0.0015694 prot_Q9Y2A9 [extracellular] + pmet_HMR_7359 [Golgi apparatus] -> H+ [Golgi apparatus] + keratan sulfate I biosynthesis, precursor 25 [Golgi apparatus] + UDP [Golgi apparatus]
   Genes: B3GNT3

125. (No2) (HMR_7358No2)
   5.4616e-08 prot_O60909 [extracellular] + pmet_HMR_7358 [Golgi apparatus] -> H+ [Golgi apparatus] + keratan sulfate I biosynthesis, precursor 24 [Golgi apparatus] + UDP [Golgi apparatus]
   Genes: B4GALT2

126. (No3) (HMR_7358No3)
   5.4616e-08 prot_O43286 [extracellular] + pmet_HMR_7358 [Golgi apparatus] -> H+ [Golgi apparatus] + keratan sulfate I biosynthesis, precursor 24 [Golgi apparatus] + UDP [Golgi apparatus]
   Genes: B4GALT5

127. (No4) (HMR_7358No4)
   5.4616e-08 prot_O60512 [extracellular] + pmet_HMR_7358 [Golgi apparatus] -> H+ [Golgi apparatus] + keratan sulfate I biosynthesis, precursor 24 [Golgi apparatus] + UDP [Golgi apparatus]
   Genes: B4GALT3

128. (No2) (HMR_7357No2)
   0.00053419 prot_Q8NCG5 [extracellular] + pmet_HMR_7357 [Golgi apparatus] -> keratan sulfate I biosynthesis, precursor 23 [Golgi apparatus] + PAP [Golgi apparatus]
   Genes: CHST4

129. (No3) (HMR_7357No3)
   0.00053419 prot_Q9Y4C5 [extracellular] + pmet_HMR_7357 [Golgi apparatus] -> keratan sulfate I biosynthesis, precursor 23 [Golgi apparatus] + PAP [Golgi apparatus]
   Genes: CHST2

130. (No4) (HMR_7357No4)
   0.00053419 prot_Q9GZX3 [extracellular] + pmet_HMR_7357 [Golgi apparatus] -> keratan sulfate I biosynthesis, precursor 23 [Golgi apparatus] + PAP [Golgi apparatus]
   Genes: CHST6

131. (No2) (HMR_7356No2)
   0.0015694 prot_Q9NY97 [extracellular] + pmet_HMR_7356 [Golgi apparatus] -> H+ [Golgi apparatus] + keratan sulfate I biosynthesis, precursor 22 [Golgi apparatus] + UDP [Golgi apparatus]
   Genes: B3GNT2

132. (No3) (HMR_7356No3)
   0.00029869 prot_O43505 [extracellular] + pmet_HMR_7356 [Golgi apparatus] -> H+ [Golgi apparatus] + keratan sulfate I biosynthesis, precursor 22 [Golgi apparatus] + UDP [Golgi apparatus]
   Genes: B4GAT1

133. (No4) (HMR_7356No4)
   0.00029869 prot_Q67FW5 [extracellular] + pmet_HMR_7356 [Golgi apparatus] -> H+ [Golgi apparatus] + keratan sulfate I biosynthesis, precursor 22 [Golgi apparatus] + UDP [Golgi apparatus]
   Genes: QTGAL

134. (No5) (HMR_7356No5)
   0.0015694 prot_Q9C0J1 [extracellular] + pmet_HMR_7356 [Golgi apparatus] -> H+ [Golgi apparatus] + keratan sulfate I biosynthesis, precursor 22 [Golgi apparatus] + UDP [Golgi apparatus]
   Genes: B3GNT4

135. (No6) (HMR_7356No6)
   0.00029869 prot_Q7Z7M8 [extracellular] + pmet_HMR_7356 [Golgi apparatus] -> H+ [Golgi apparatus] + keratan sulfate I biosynthesis, precursor 22 [Golgi apparatus] + UDP [Golgi apparatus]
   Genes: B3GNT8

136. (No7) (HMR_7356No7)
   0.0015694 prot_Q9Y2A9 [extracellular] + pmet_HMR_7356 [Golgi apparatus] -> H+ [Golgi apparatus] + keratan sulfate I biosynthesis, precursor 22 [Golgi apparatus] + UDP [Golgi apparatus]
   Genes: B3GNT3

137. (No2) (HMR_7355No2)
   5.4616e-08 prot_O60909 [extracellular] + pmet_HMR_7355 [Golgi apparatus] -> H+ [Golgi apparatus] + keratan sulfate I biosynthesis, precursor 21 [Golgi apparatus] + UDP [Golgi apparatus]
   Genes: B4GALT2

138. (No3) (HMR_7355No3)
   5.4616e-08 prot_O43286 [extracellular] + pmet_HMR_7355 [Golgi apparatus] -> H+ [Golgi apparatus] + keratan sulfate I biosynthesis, precursor 21 [Golgi apparatus] + UDP [Golgi apparatus]
   Genes: B4GALT5

139. (No4) (HMR_7355No4)
   5.4616e-08 prot_O60512 [extracellular] + pmet_HMR_7355 [Golgi apparatus] -> H+ [Golgi apparatus] + keratan sulfate I biosynthesis, precursor 21 [Golgi apparatus] + UDP [Golgi apparatus]
   Genes: B4GALT3

140. (No2) (HMR_7354No2)
   0.00053419 prot_Q8NCG5 [extracellular] + pmet_HMR_7354 [Golgi apparatus] -> keratan sulfate I biosynthesis, precursor 20 [Golgi apparatus] + PAP [Golgi apparatus]
   Genes: CHST4

141. (No3) (HMR_7354No3)
   0.00053419 prot_Q9Y4C5 [extracellular] + pmet_HMR_7354 [Golgi apparatus] -> keratan sulfate I biosynthesis, precursor 20 [Golgi apparatus] + PAP [Golgi apparatus]
   Genes: CHST2

142. (No4) (HMR_7354No4)
   0.00053419 prot_Q9GZX3 [extracellular] + pmet_HMR_7354 [Golgi apparatus] -> keratan sulfate I biosynthesis, precursor 20 [Golgi apparatus] + PAP [Golgi apparatus]
   Genes: CHST6

143. (No2) (HMR_7353No2)
   0.0015694 prot_Q9NY97 [extracellular] + pmet_HMR_7353 [Golgi apparatus] -> H+ [Golgi apparatus] + keratan sulfate I biosynthesis, precursor 19 [Golgi apparatus] + UDP [Golgi apparatus]
   Genes: B3GNT2

144. (No3) (HMR_7353No3)
   0.00029869 prot_O43505 [extracellular] + pmet_HMR_7353 [Golgi apparatus] -> H+ [Golgi apparatus] + keratan sulfate I biosynthesis, precursor 19 [Golgi apparatus] + UDP [Golgi apparatus]
   Genes: B4GAT1

145. (No4) (HMR_7353No4)
   0.00029869 prot_Q67FW5 [extracellular] + pmet_HMR_7353 [Golgi apparatus] -> H+ [Golgi apparatus] + keratan sulfate I biosynthesis, precursor 19 [Golgi apparatus] + UDP [Golgi apparatus]
   Genes: QTGAL

146. (No5) (HMR_7353No5)
   0.0015694 prot_Q9C0J1 [extracellular] + pmet_HMR_7353 [Golgi apparatus] -> H+ [Golgi apparatus] + keratan sulfate I biosynthesis, precursor 19 [Golgi apparatus] + UDP [Golgi apparatus]
   Genes: B3GNT4

147. (No6) (HMR_7353No6)
   0.00029869 prot_Q7Z7M8 [extracellular] + pmet_HMR_7353 [Golgi apparatus] -> H+ [Golgi apparatus] + keratan sulfate I biosynthesis, precursor 19 [Golgi apparatus] + UDP [Golgi apparatus]
   Genes: B3GNT8

148. (No7) (HMR_7353No7)
   0.0015694 prot_Q9Y2A9 [extracellular] + pmet_HMR_7353 [Golgi apparatus] -> H+ [Golgi apparatus] + keratan sulfate I biosynthesis, precursor 19 [Golgi apparatus] + UDP [Golgi apparatus]
   Genes: B3GNT3

149. (No2) (HMR_7352No2)
   5.4616e-08 prot_O60909 [extracellular] + pmet_HMR_7352 [Golgi apparatus] -> H+ [Golgi apparatus] + keratan sulfate I biosynthesis, precursor 18 [Golgi apparatus] + UDP [Golgi apparatus]
   Genes: B4GALT2

150. (No3) (HMR_7352No3)
   5.4616e-08 prot_O43286 [extracellular] + pmet_HMR_7352 [Golgi apparatus] -> H+ [Golgi apparatus] + keratan sulfate I biosynthesis, precursor 18 [Golgi apparatus] + UDP [Golgi apparatus]
   Genes: B4GALT5

151. (No4) (HMR_7352No4)
   5.4616e-08 prot_O60512 [extracellular] + pmet_HMR_7352 [Golgi apparatus] -> H+ [Golgi apparatus] + keratan sulfate I biosynthesis, precursor 18 [Golgi apparatus] + UDP [Golgi apparatus]
   Genes: B4GALT3

152. (No2) (HMR_7351No2)
   0.00053419 prot_Q8NCG5 [extracellular] + pmet_HMR_7351 [Golgi apparatus] -> keratan sulfate I biosynthesis, precursor 17 [Golgi apparatus] + PAP [Golgi apparatus]
   Genes: CHST4

153. (No3) (HMR_7351No3)
   0.00053419 prot_Q9Y4C5 [extracellular] + pmet_HMR_7351 [Golgi apparatus] -> keratan sulfate I biosynthesis, precursor 17 [Golgi apparatus] + PAP [Golgi apparatus]
   Genes: CHST2

154. (No4) (HMR_7351No4)
   0.00053419 prot_Q9GZX3 [extracellular] + pmet_HMR_7351 [Golgi apparatus] -> keratan sulfate I biosynthesis, precursor 17 [Golgi apparatus] + PAP [Golgi apparatus]
   Genes: CHST6

155. (No2) (HMR_7350No2)
   0.0015694 prot_Q9NY97 [extracellular] + pmet_HMR_7350 [Golgi apparatus] -> H+ [Golgi apparatus] + keratan sulfate I biosynthesis, precursor 16 [Golgi apparatus] + UDP [Golgi apparatus]
   Genes: B3GNT2

156. (No3) (HMR_7350No3)
   0.00029869 prot_O43505 [extracellular] + pmet_HMR_7350 [Golgi apparatus] -> H+ [Golgi apparatus] + keratan sulfate I biosynthesis, precursor 16 [Golgi apparatus] + UDP [Golgi apparatus]
   Genes: B4GAT1

157. (No4) (HMR_7350No4)
   0.00029869 prot_Q67FW5 [extracellular] + pmet_HMR_7350 [Golgi apparatus] -> H+ [Golgi apparatus] + keratan sulfate I biosynthesis, precursor 16 [Golgi apparatus] + UDP [Golgi apparatus]
   Genes: QTGAL

158. (No5) (HMR_7350No5)
   0.0015694 prot_Q9C0J1 [extracellular] + pmet_HMR_7350 [Golgi apparatus] -> H+ [Golgi apparatus] + keratan sulfate I biosynthesis, precursor 16 [Golgi apparatus] + UDP [Golgi apparatus]
   Genes: B3GNT4

159. (No6) (HMR_7350No6)
   0.00029869 prot_Q7Z7M8 [extracellular] + pmet_HMR_7350 [Golgi apparatus] -> H+ [Golgi apparatus] + keratan sulfate I biosynthesis, precursor 16 [Golgi apparatus] + UDP [Golgi apparatus]
   Genes: B3GNT8

160. (No7) (HMR_7350No7)
   0.0015694 prot_Q9Y2A9 [extracellular] + pmet_HMR_7350 [Golgi apparatus] -> H+ [Golgi apparatus] + keratan sulfate I biosynthesis, precursor 16 [Golgi apparatus] + UDP [Golgi apparatus]
   Genes: B3GNT3

161. (No2) (HMR_7349No2)
   5.4616e-08 prot_O60909 [extracellular] + pmet_HMR_7349 [Golgi apparatus] -> H+ [Golgi apparatus] + keratan sulfate I biosynthesis, precursor 15 [Golgi apparatus] + UDP [Golgi apparatus]
   Genes: B4GALT2

162. (No3) (HMR_7349No3)
   5.4616e-08 prot_O43286 [extracellular] + pmet_HMR_7349 [Golgi apparatus] -> H+ [Golgi apparatus] + keratan sulfate I biosynthesis, precursor 15 [Golgi apparatus] + UDP [Golgi apparatus]
   Genes: B4GALT5

163. (No4) (HMR_7349No4)
   5.4616e-08 prot_O60512 [extracellular] + pmet_HMR_7349 [Golgi apparatus] -> H+ [Golgi apparatus] + keratan sulfate I biosynthesis, precursor 15 [Golgi apparatus] + UDP [Golgi apparatus]
   Genes: B4GALT3

164. (No2) (HMR_7348No2)
   0.00053419 prot_Q8NCG5 [extracellular] + pmet_HMR_7348 [Golgi apparatus] -> keratan sulfate I biosynthesis, precursor 14 [Golgi apparatus] + PAP [Golgi apparatus]
   Genes: CHST4

165. (No3) (HMR_7348No3)
   0.00053419 prot_Q9Y4C5 [extracellular] + pmet_HMR_7348 [Golgi apparatus] -> keratan sulfate I biosynthesis, precursor 14 [Golgi apparatus] + PAP [Golgi apparatus]
   Genes: CHST2

166. (No4) (HMR_7348No4)
   0.00053419 prot_Q9GZX3 [extracellular] + pmet_HMR_7348 [Golgi apparatus] -> keratan sulfate I biosynthesis, precursor 14 [Golgi apparatus] + PAP [Golgi apparatus]
   Genes: CHST6

167. (No2) (HMR_7347No2)
   0.0015694 prot_Q9NY97 [extracellular] + pmet_HMR_7347 [Golgi apparatus] -> H+ [Golgi apparatus] + keratan sulfate I biosynthesis, precursor 13 [Golgi apparatus] + UDP [Golgi apparatus]
   Genes: B3GNT2

168. (No3) (HMR_7347No3)
   0.00029869 prot_O43505 [extracellular] + pmet_HMR_7347 [Golgi apparatus] -> H+ [Golgi apparatus] + keratan sulfate I biosynthesis, precursor 13 [Golgi apparatus] + UDP [Golgi apparatus]
   Genes: B4GAT1

169. (No4) (HMR_7347No4)
   0.00029869 prot_Q67FW5 [extracellular] + pmet_HMR_7347 [Golgi apparatus] -> H+ [Golgi apparatus] + keratan sulfate I biosynthesis, precursor 13 [Golgi apparatus] + UDP [Golgi apparatus]
   Genes: QTGAL

170. (No5) (HMR_7347No5)
   0.0015694 prot_Q9C0J1 [extracellular] + pmet_HMR_7347 [Golgi apparatus] -> H+ [Golgi apparatus] + keratan sulfate I biosynthesis, precursor 13 [Golgi apparatus] + UDP [Golgi apparatus]
   Genes: B3GNT4

171. (No6) (HMR_7347No6)
   0.00029869 prot_Q7Z7M8 [extracellular] + pmet_HMR_7347 [Golgi apparatus] -> H+ [Golgi apparatus] + keratan sulfate I biosynthesis, precursor 13 [Golgi apparatus] + UDP [Golgi apparatus]
   Genes: B3GNT8

172. (No7) (HMR_7347No7)
   0.0015694 prot_Q9Y2A9 [extracellular] + pmet_HMR_7347 [Golgi apparatus] -> H+ [Golgi apparatus] + keratan sulfate I biosynthesis, precursor 13 [Golgi apparatus] + UDP [Golgi apparatus]
   Genes: B3GNT3

173. (No2) (HMR_7346No2)
   5.4616e-08 prot_O60909 [extracellular] + pmet_HMR_7346 [Golgi apparatus] -> H+ [Golgi apparatus] + keratan sulfate I biosynthesis, precursor 12 [Golgi apparatus] + UDP [Golgi apparatus]
   Genes: B4GALT2

174. (No3) (HMR_7346No3)
   5.4616e-08 prot_O43286 [extracellular] + pmet_HMR_7346 [Golgi apparatus] -> H+ [Golgi apparatus] + keratan sulfate I biosynthesis, precursor 12 [Golgi apparatus] + UDP [Golgi apparatus]
   Genes: B4GALT5

175. (No4) (HMR_7346No4)
   5.4616e-08 prot_O60512 [extracellular] + pmet_HMR_7346 [Golgi apparatus] -> H+ [Golgi apparatus] + keratan sulfate I biosynthesis, precursor 12 [Golgi apparatus] + UDP [Golgi apparatus]
   Genes: B4GALT3